Biosynthesis of amino acids - Marinitoga piezophila
KEGG pathway mpz01230
Organism: Marinitoga piezophila (Prokaryotes > Bacteria > Thermotogota > Marinitoga)
Projected from a reference pathway through KEGG orthologs, so not all of it need apply to this organism.
Class: Pathway map

This map presents a modular architecture of the biosynthesis pathways of twenty amino acids, which may be viewed as consisting of the core part and its extensions. The core part is the KEGG module for conversion of three-carbon compounds from glyceraldehyde-3P to pyruvate, together with the pathways around serine and glycine. This KEGG module is the most conserved one in the KEGG MODULE database and is found in almost all the completely sequenced genomes. The extensions are the pathways containing the reaction modules RM001, RM033, RM032, and RM002 for biosynthesis of branched-chain amino acids (left) and basic amino acids (bottom), and the pathways for biosynthesis of histidine and aromatic amino acids (top right). It is interesting to note that the so-called essential amino acids that cannot be synthesized in human and other organisms generally appear in these extensions. Furthermore, the bottom extension of basic amino acids appears to be most divergent containing multiple pathways for lysine biosynthesis and multiple gene sets for arginine biosynthesis.

Glycolysis, core module involving three-carbon compounds (module M00002, complete in this genome):
1) Glycerone phosphate <=> D-Glyceraldehyde 3-phosphate. Reaction R01015. No gene is listed for this step.
2) D-Glyceraldehyde 3-phosphate <=> 3-Phospho-D-glyceroyl phosphate. D-Glyceraldehyde 3-phosphate + Orthophosphate + NAD+ <=> 3-Phospho-D-glyceroyl phosphate + NADH + H+ (R01061, EC 1.2.1.12). Catalysed by glyceraldehyde 3-phosphate dehydrogenase (phosphorylating): Marpi_0111.
3) 3-Phospho-D-glyceroyl phosphate <=> 3-Phospho-D-glycerate. ATP + 3-Phospho-D-glycerate <=> ADP + 3-Phospho-D-glyceroyl phosphate (R01512, EC 2.7.2.3). Catalysed by phosphoglycerate kinase: Marpi_0112.
4) 3-Phospho-D-glycerate <=> 2-Phospho-D-glycerate. 2-Phospho-D-glycerate <=> 3-Phospho-D-glycerate (R01518, EC 5.4.2.12). Catalysed by 2,3-bisphosphoglycerate-independent phosphoglycerate mutase: Marpi_2115.
5) 2-Phospho-D-glycerate <=> Phosphoenolpyruvate. 2-Phospho-D-glycerate <=> Phosphoenolpyruvate + H2O (R00658, EC 4.2.1.11). Catalysed by enolase 1/2/3: Marpi_1850.
6) Phosphoenolpyruvate => Pyruvate. ATP + Pyruvate <=> ADP + Phosphoenolpyruvate (R00200, EC 2.7.1.40). Catalysed by pyruvate kinase: Marpi_0146.

Pentose phosphate pathway, non-oxidative phase, fructose-6P => ribose-5P (module M00007, complete in this genome):
1) D-Fructose 6-phosphate + D-Glyceraldehyde 3-phosphate <=> D-Erythrose 4-phosphate + D-Xylulose 5-phosphate (R01067, EC 2.2.1.1). Catalysed by transketolase: Marpi_0804.
2) D-Erythrose 4-phosphate + D-Fructose 6-phosphate <=> Sedoheptulose 7-phosphate + D-Glyceraldehyde 3-phosphate. Sedoheptulose 7-phosphate + D-Glyceraldehyde 3-phosphate <=> D-Erythrose 4-phosphate + D-Fructose 6-phosphate (R08575, EC 2.2.1.2). Catalysed by transaldolase: Marpi_1801.
3) Sedoheptulose 7-phosphate + D-Glyceraldehyde 3-phosphate <=> D-Ribose 5-phosphate + D-Xylulose 5-phosphate (R01641, EC 2.2.1.1). Catalysed by transketolase: Marpi_0804.
4) D-Xylulose 5-phosphate <=> D-Ribulose 5-phosphate. D-Ribulose 5-phosphate <=> D-Xylulose 5-phosphate (R01529, EC 5.1.3.1). Catalysed by ribulose-phosphate 3-epimerase: Marpi_0798.
5) D-Ribulose 5-phosphate <=> D-Ribose 5-phosphate. D-Ribose 5-phosphate <=> D-Ribulose 5-phosphate (R01056, EC 5.3.1.6). Catalysed by ribose 5-phosphate isomerase B: Marpi_1945.

Proline biosynthesis, glutamate => proline (module M00015, complete in this genome):
1) L-Glutamate => L-Glutamyl 5-phosphate. ATP + L-Glutamate <=> ADP + L-Glutamyl 5-phosphate (R00239, EC 2.7.2.11). Catalysed by glutamate 5-kinase: Marpi_1972.
2) L-Glutamyl 5-phosphate => L-Glutamate 5-semialdehyde. L-Glutamate 5-semialdehyde + Orthophosphate + NADP+ <=> L-Glutamyl 5-phosphate + NADPH + H+ (R03313, EC 1.2.1.41). Catalysed by glutamate-5-semialdehyde dehydrogenase: Marpi_1973.
3) L-Glutamate 5-semialdehyde => (S)-1-Pyrroline-5-carboxylate. L-Glutamate 5-semialdehyde <=> (S)-1-Pyrroline-5-carboxylate + H2O (R03314). Non-enzymatic.
4) (S)-1-Pyrroline-5-carboxylate => L-Proline. L-Proline + NADP+ <=> (S)-1-Pyrroline-5-carboxylate + NADPH + H+ (R01251, EC 1.5.1.2). Catalysed by pyrroline-5-carboxylate reductase: Marpi_1974.

Lysine biosynthesis, acetyl-DAP pathway, aspartate => lysine (module M00525, partly present):
1) L-Aspartate => 4-Phospho-L-aspartate. ATP + L-Aspartate <=> ADP + 4-Phospho-L-aspartate (R00480, EC 2.7.2.4). Catalysed by aspartate kinase: Marpi_0580.
2) 4-Phospho-L-aspartate => L-Aspartate 4-semialdehyde. L-Aspartate 4-semialdehyde + Orthophosphate + NADP+ <=> 4-Phospho-L-aspartate + NADPH + H+ (R02291, EC 1.2.1.11). Catalysed by aspartate-semialdehyde dehydrogenase: Marpi_0585.
3) L-Aspartate 4-semialdehyde => (2S,4S)-4-Hydroxy-2,3,4,5-tetrahydrodipicolinate. L-Aspartate 4-semialdehyde + Pyruvate <=> (2S,4S)-4-Hydroxy-2,3,4,5-tetrahydrodipicolinate + H2O (R10147, EC 4.3.3.7). Catalysed by 4-hydroxy-tetrahydrodipicolinate synthase: Marpi_0583.
4) (2S,4S)-4-Hydroxy-2,3,4,5-tetrahydrodipicolinate => 2,3,4,5-Tetrahydrodipicolinate. 2,3,4,5-Tetrahydrodipicolinate + NAD+ + H2O <=> (2S,4S)-4-Hydroxy-2,3,4,5-tetrahydrodipicolinate + NADH + H+ (R04198, EC 1.17.1.8). Catalysed by 4-hydroxy-tetrahydrodipicolinate reductase: Marpi_0582. Alternatively: 2,3,4,5-Tetrahydrodipicolinate + NADP+ + H2O <=> (2S,4S)-4-Hydroxy-2,3,4,5-tetrahydrodipicolinate + NADPH + H+ (R04199, EC 1.17.1.8). Catalysed by 4-hydroxy-tetrahydrodipicolinate reductase: Marpi_0582.
5) 2,3,4,5-Tetrahydrodipicolinate => N-Acetyl-L-2-amino-6-oxopimelate. 2,3,4,5-Tetrahydrodipicolinate + Acetyl-CoA + H2O <=> N-Acetyl-L-2-amino-6-oxopimelate + CoA (R04364, EC 2.3.1.89). Catalysed by tetrahydrodipicolinate N-acetyltransferase: Marpi_0581.
6) N-Acetyl-L-2-amino-6-oxopimelate => N6-Acetyl-LL-2,6-diaminoheptanedioate. Reaction R04467. No gene is listed for this step.
7) N6-Acetyl-LL-2,6-diaminoheptanedioate => LL-2,6-Diaminoheptanedioate. N6-Acetyl-LL-2,6-diaminoheptanedioate + H2O <=> Acetate + LL-2,6-Diaminoheptanedioate (R02733, EC 3.5.1.47). Catalysed by N-acetyldiaminopimelate deacetylase: Marpi_0578.
8) LL-2,6-Diaminoheptanedioate => meso-2,6-Diaminoheptanedioate. Reaction R02735. No gene is listed for this step.
9) meso-2,6-Diaminoheptanedioate => L-Lysine. meso-2,6-Diaminoheptanedioate <=> L-Lysine + CO2 (R00451, EC 4.1.1.20). Catalysed by diaminopimelate decarboxylase: Marpi_0584, Marpi_1963.

Lysine biosynthesis, succinyl-DAP pathway, aspartate => lysine (module M00016, partly present):
1) L-Aspartate => 4-Phospho-L-aspartate. Reaction R00480 (Marpi_0580), as in step 1 of module M00525.
2) 4-Phospho-L-aspartate => L-Aspartate 4-semialdehyde. Reaction R02291 (Marpi_0585), as in step 2 of module M00525.
3) L-Aspartate 4-semialdehyde => (2S,4S)-4-Hydroxy-2,3,4,5-tetrahydrodipicolinate. Reaction R10147 (Marpi_0583), as in step 3 of module M00525.
4) (2S,4S)-4-Hydroxy-2,3,4,5-tetrahydrodipicolinate => 2,3,4,5-Tetrahydrodipicolinate. Reaction R04198 (Marpi_0582), as in step 4 of module M00525. Alternatively: Reaction R04199 (Marpi_0582), as in step 4 of module M00525.
5) 2,3,4,5-Tetrahydrodipicolinate => N-Succinyl-2-L-amino-6-oxoheptanedioate. Reaction R04365. No gene is listed for this step.
6) N-Succinyl-2-L-amino-6-oxoheptanedioate => N-Succinyl-LL-2,6-diaminoheptanedioate. N-Succinyl-LL-2,6-diaminoheptanedioate + 2-Oxoglutarate <=> N-Succinyl-2-L-amino-6-oxoheptanedioate + L-Glutamate (R04475, EC 2.6.1.17). Catalysed by acetylornithine/N-succinyldiaminopimelate aminotransferase: Marpi_0579.
7) N-Succinyl-LL-2,6-diaminoheptanedioate => LL-2,6-Diaminoheptanedioate. N-Succinyl-LL-2,6-diaminoheptanedioate + H2O <=> Succinate + LL-2,6-Diaminoheptanedioate (R02734, EC 3.5.1.18). Catalysed by succinyl-diaminopimelate desuccinylase: Marpi_0956, Marpi_1901.
8) LL-2,6-Diaminoheptanedioate => meso-2,6-Diaminoheptanedioate. Reaction R02735. No gene is listed for this step.
9) meso-2,6-Diaminoheptanedioate => L-Lysine. Reaction R00451 (Marpi_0584, Marpi_1963), as in step 9 of module M00525.

Shikimate pathway, phosphoenolpyruvate + erythrose-4P => chorismate (module M00022, partly present):
1) Phosphoenolpyruvate + D-Erythrose 4-phosphate => 2-Dehydro-3-deoxy-D-arabino-heptonate 7-phosphate. Phosphoenolpyruvate + D-Erythrose 4-phosphate + H2O <=> 2-Dehydro-3-deoxy-D-arabino-heptonate 7-phosphate + Orthophosphate (R01826, EC 2.5.1.54). Catalysed by 3-deoxy-7-phosphoheptulonate synthase: Marpi_0051.
2) 2-Dehydro-3-deoxy-D-arabino-heptonate 7-phosphate => 3-Dehydroquinate. 2-Dehydro-3-deoxy-D-arabino-heptonate 7-phosphate <=> 3-Dehydroquinate + Orthophosphate (R03083, EC 4.2.3.4). Catalysed by 3-dehydroquinate synthase: Marpi_1947; shikimate kinase / 3-dehydroquinate synthase: Marpi_1503.
3) 3-Dehydroquinate => 3-Dehydroshikimate. 3-Dehydroquinate <=> 3-Dehydroshikimate + H2O (R03084, EC 4.2.1.10). Catalysed by 3-dehydroquinate dehydratase II: Marpi_1838.
4) 3-Dehydroshikimate => Shikimate. Reaction R02413. No gene is listed for this step.
5) Shikimate => Shikimate 3-phosphate. ATP + Shikimate <=> ADP + Shikimate 3-phosphate (R02412, EC 2.7.1.71). Catalysed by shikimate kinase / 3-dehydroquinate synthase: Marpi_1503.
6) Shikimate 3-phosphate => 5-O-(1-Carboxyvinyl)-3-phosphoshikimate. Phosphoenolpyruvate + Shikimate 3-phosphate <=> Orthophosphate + 5-O-(1-Carboxyvinyl)-3-phosphoshikimate (R03460, EC 2.5.1.19). Catalysed by 3-phosphoshikimate 1-carboxyvinyltransferase: Marpi_0052.
7) 5-O-(1-Carboxyvinyl)-3-phosphoshikimate => Chorismate. 5-O-(1-Carboxyvinyl)-3-phosphoshikimate <=> Chorismate + Orthophosphate (R01714, EC 4.2.3.5). Catalysed by chorismate synthase: Marpi_1504.

Formaldehyde assimilation, ribulose monophosphate pathway (module M00345, partly present):
1) D-Ribulose 5-phosphate + Formaldehyde <=> D-arabino-Hex-3-ulose 6-phosphate. Reaction R05338. No gene is listed for this step.
2) D-arabino-Hex-3-ulose 6-phosphate <=> D-Fructose 6-phosphate. Reaction R05339. No gene is listed for this step.
3) D-Fructose 6-phosphate <=> D-Fructose 1,6-bisphosphate. ATP + D-Fructose 6-phosphate <=> ADP + D-Fructose 1,6-bisphosphate (R00756, EC 2.7.1.11). Catalysed by 6-phosphofructokinase 1: Marpi_0145; 6-phosphofructokinase 2: Marpi_0368; ATP-dependent phosphofructokinase / diphosphate-dependent phosphofructokinase: Marpi_0646, Marpi_1585, Marpi_1781.
4) D-Fructose 1,6-bisphosphate <=> D-Glyceraldehyde 3-phosphate. D-Fructose 1,6-bisphosphate <=> Glycerone phosphate + D-Glyceraldehyde 3-phosphate (R01068, EC 4.1.2.13). Catalysed by fructose-bisphosphate aldolase, class II: Marpi_1429.

Citrate cycle, first carbon oxidation, oxaloacetate => 2-oxoglutarate (module M00010, partly present):
1) Oxaloacetate + Acetyl-CoA => Citrate. Citrate + CoA <=> Acetyl-CoA + H2O + Oxaloacetate (R00351, EC 2.3.3.1). Catalysed by citrate synthase: Marpi_1977.
2) Citrate => Isocitrate. Reaction R01325 then R01900 or R01324. No gene is listed for this step.
3) Isocitrate => 2-Oxoglutarate. Isocitrate + NADP+ <=> Oxalosuccinate + NADPH + H+ (R01899, EC 1.1.1.42). Catalysed by isocitrate dehydrogenase: Marpi_1971. Then: Oxalosuccinate <=> 2-Oxoglutarate + CO2 (R00268, EC 1.1.1.42). Catalysed by isocitrate dehydrogenase: Marpi_1971. Alternatively: Isocitrate + NADP+ <=> 2-Oxoglutarate + CO2 + NADPH + H+ (R00267, EC 1.1.1.42). Catalysed by isocitrate dehydrogenase: Marpi_1971.

Further reactions:
  3-Methyl-2-oxobutanoic acid <=> L-Valine. L-Valine + 2-Oxoglutarate <=> 3-Methyl-2-oxobutanoic acid + L-Glutamate (R01214, EC 2.6.1.42). Catalysed by branched-chain amino acid aminotransferase: Marpi_0263.
  (S)-3-Methyl-2-oxopentanoic acid <=> L-Isoleucine. L-Isoleucine + 2-Oxoglutarate <=> (S)-3-Methyl-2-oxopentanoic acid + L-Glutamate (R02199, EC 2.6.1.42). Catalysed by branched-chain amino acid aminotransferase: Marpi_0263.
  L-Cystathionine => L-Homocysteine. L-Cystathionine + H2O <=> L-Homocysteine + Ammonia + Pyruvate (R01286, EC 4.4.1.13). Catalysed by cysteine-S-conjugate beta-lyase: Marpi_1476.
  L-Homocysteine => L-Methionine. 5-Methyltetrahydrofolate + L-Homocysteine <=> Tetrahydrofolate + L-Methionine (R00946, EC 2.1.1.13). Catalysed by 5-methyltetrahydrofolate--homocysteine methyltransferase: Marpi_1569.
  N-Acetyl-L-glutamate 5-semialdehyde => N-Acetylornithine. N-Acetylornithine + 2-Oxoglutarate <=> N-Acetyl-L-glutamate 5-semialdehyde + L-Glutamate (R02283, EC 2.6.1.11). Catalysed by acetylornithine/N-succinyldiaminopimelate aminotransferase: Marpi_0579.
  N-Acetylornithine + Carbamoyl phosphate => N-Acetyl-L-citrulline. Carbamoyl phosphate + N-Acetylornithine <=> Orthophosphate + N-Acetyl-L-citrulline (R07245, EC 2.1.3.9). Catalysed by N-acetylornithine carbamoyltransferase: Marpi_1704.
  L-Methionine => S-Adenosyl-L-methionine. Orthophosphate + Diphosphate + S-Adenosyl-L-methionine <=> ATP + L-Methionine + H2O (R00177, EC 2.5.1.6). Catalysed by S-adenosylmethionine synthetase: Marpi_1094.
  Indoleglycerol phosphate => L-Tryptophan. L-Serine + Indoleglycerol phosphate <=> L-Tryptophan + D-Glyceraldehyde 3-phosphate + H2O (R02722, EC 4.2.1.20). Catalysed by tryptophan synthase beta chain: Marpi_0289.
  Carbamoyl phosphate + L-Ornithine => L-Citrulline. Carbamoyl phosphate + L-Ornithine <=> Orthophosphate + L-Citrulline (R01398, EC 2.1.3.3). Catalysed by ornithine carbamoyltransferase: Marpi_0677.
  O-Phospho-L-homoserine => L-Threonine. O-Phospho-L-homoserine + H2O <=> L-Threonine + Orthophosphate (R01466, EC 4.2.3.1). Catalysed by threonine synthase: Marpi_1143.
  (R)-2-Methylmalate => 2-Methylmaleate. (R)-2-Methylmalate <=> 2-Methylmaleate + H2O (R03896, EC 4.2.1.35). Catalysed by 3-isopropylmalate/(R)-2-methylmalate dehydratase large subunit: Marpi_1976; 3-isopropylmalate/(R)-2-methylmalate dehydratase small subunit: Marpi_1975.
  2-Methylmaleate => D-erythro-3-Methylmalate. 2-Methylmaleate + H2O <=> D-erythro-3-Methylmalate (R03898, EC 4.2.1.35). Catalysed by 3-isopropylmalate/(R)-2-methylmalate dehydratase large subunit: Marpi_1976; 3-isopropylmalate/(R)-2-methylmalate dehydratase small subunit: Marpi_1975.
  O-Phospho-L-serine => L-Serine. O-Phospho-L-serine + H2O <=> L-Serine + Orthophosphate (R00582, EC 3.1.3.3). Catalysed by phosphoserine phosphatase: Marpi_1065.
  Chorismate <=> Prephenate (R01715, EC 5.4.99.5). Catalysed by chorismate mutase: Marpi_2077.
  Phenylpyruvate => L-Phenylalanine. L-Phenylalanine + 2-Oxoglutarate <=> Phenylpyruvate + L-Glutamate (R00694, EC 2.6.1.1). Catalysed by aspartate aminotransferase: Marpi_0035, Marpi_1929.
  3-(4-Hydroxyphenyl)pyruvate => L-Tyrosine. L-Tyrosine + 2-Oxoglutarate <=> 3-(4-Hydroxyphenyl)pyruvate + L-Glutamate (R00734, EC 2.6.1.1). Catalysed by aspartate aminotransferase: Marpi_0035, Marpi_1929.
  O-Acetyl-L-serine + Hydrogen sulfide => L-Cysteine. O-Acetyl-L-serine + Hydrogen sulfide <=> L-Cysteine + Acetate (R00897, EC 2.5.1.47). Catalysed by cysteine synthase: Marpi_0959.
  L-Serine + L-Homocysteine => L-Cystathionine. L-Serine + L-Homocysteine <=> L-Cystathionine + H2O (R01290, EC 4.2.1.22). Catalysed by cystathionine beta-synthase: Marpi_1110.
  D-Ribose 5-phosphate => 5-Phospho-alpha-D-ribose 1-diphosphate. ATP + D-Ribose 5-phosphate <=> AMP + 5-Phospho-alpha-D-ribose 1-diphosphate (R01049, EC 2.7.6.1). Catalysed by ribose-phosphate pyrophosphokinase: Marpi_1775.
  alpha-Isopropylmalate => (2R,3S)-3-Isopropylmalate. (2R,3S)-3-Isopropylmalate <=> alpha-Isopropylmalate (R10170, EC 4.2.1.33). Catalysed by 3-isopropylmalate/(R)-2-methylmalate dehydratase large subunit: Marpi_1976; 3-isopropylmalate/(R)-2-methylmalate dehydratase small subunit: Marpi_1975.
  L-Aspartate <=> Oxaloacetate. L-Aspartate + 2-Oxoglutarate <=> Oxaloacetate + L-Glutamate (R00355, EC 2.6.1.1). Catalysed by aspartate aminotransferase: Marpi_0035, Marpi_1929.
  L-Aspartate => L-Asparagine. ATP + L-Aspartate + L-Glutamine + H2O <=> AMP + Diphosphate + L-Asparagine + L-Glutamate (R00578, EC 6.3.5.4). Catalysed by asparagine synthase (glutamine-hydrolysing): Marpi_1251, Marpi_1259.
  L-Glutamate => L-Glutamine. ATP + L-Glutamate + Ammonia <=> ADP + Orthophosphate + L-Glutamine (R00253, EC 6.3.1.2). Catalysed by glutamine synthetase: Marpi_1758, Marpi_1879.
  L-Glutamine => L-Glutamate. 2 L-Glutamate + NADP+ <=> L-Glutamine + 2-Oxoglutarate + NADPH + H+ (R00114, EC 1.4.1.13). Catalysed by glutamate synthase (NADPH) small chain: Marpi_0625.
  L-Threonine <=> Glycine. L-Threonine <=> Glycine + Acetaldehyde (R00751, EC 4.1.2.48). Catalysed by threonine aldolase: Marpi_0029.
  Glycine <=> L-Serine. 5,10-Methylenetetrahydrofolate + Glycine + H2O <=> Tetrahydrofolate + L-Serine (R00945, EC 2.1.2.1). Catalysed by glycine hydroxymethyltransferase: Marpi_0149.
  L-Serine => Pyruvate. L-Serine <=> Pyruvate + Ammonia (R00220, EC 4.3.1.17). Catalysed by L-serine dehydratase: Marpi_1126, Marpi_1127.
  (S)-1-Pyrroline-5-carboxylate => L-Proline. L-Proline + NAD+ <=> (S)-1-Pyrroline-5-carboxylate + NADH + H+ (R01248, EC 1.5.1.2). Catalysed by pyrroline-5-carboxylate reductase: Marpi_1974.
  O-Phospho-L-serine => L-Cysteine. O-Phospho-L-serine + Hydrogen sulfide <=> L-Cysteine + Orthophosphate (R07274, EC 2.5.1.47). Catalysed by cysteine synthase: Marpi_0959.
  L-Leucine <=> 4-Methyl-2-oxopentanoate. L-Leucine + 2-Oxoglutarate <=> 4-Methyl-2-oxopentanoate + L-Glutamate (R01090, EC 2.6.1.42). Catalysed by branched-chain amino acid aminotransferase: Marpi_0263.

Modules complete in this genome:
  Glycolysis, core module involving three-carbon compounds (M00002)
  PRPP biosynthesis, ribose-5P => PRPP (M00005)
  Pentose phosphate pathway, non-oxidative phase, fructose-6P => ribose-5P (M00007)
  Proline biosynthesis, glutamate => proline (M00015)
